AGORA2 Escherichia coli 2866350: Benzoate degradation
Organism: Escherichia coli 2866350
3 reactions and 2 genes.

- CoA + 3-Oxoadipyl-CoA => Acetyl-CoA + Succinyl-CoA in the cytosol. 3-oxoadipyl-CoA thiolase (EC 2.3.1.174), no gene assigned.
- cis-1,2-dihydroxycyclohexa-3,5-diene-1-carboxylate + NAD+ => Catechol + CO2 + H+ + NADH in the cytosol. 1,2-dihydrodihydroxybenzoate dehydrogenase (EC 1.3.1.25), encoded by WP_000347664.1. MetaNetX MNXR989.
- Benzoylformate + H+ <=> Benzaldehyde + CO2 in the cytosol. benzoylformate carboxy-lyase, encoded by EC2866350_RS11520.

Genes: WP_000347664.1, EC2866350_RS11520